One subsystem of Path2Models BMID000000142604, a genome-scale metabolic model of Halobacillus halophilus (strain ATCC 35676 / DSM 2266 / JCM 20832 / NBRC 102448/ NCIMB 2269): 4 reactions and 4 genes.
The model assigns no subsystems; reactions are grouped by the KEGG pathway of their KEGG reaction, so a group may be only a fragment of its pathway. Arrows are two-way because the pipeline did not curate directions.

1. 2,5-dioxopentanoate:NADP+ 5-oxidoreductase, EC 1.2.1.-, 1.2.1.26, 1.2.1.3
   H2O + NADP(+) + 2,5-dioxopentanoate <-> 2 H(+) + 2-oxoglutarate + NADPH  (intracellular)
   Genes: HBHAL_1905

2. R07671, EC 2.7.1.69
   ascorbate + Protein N(pi)-phospho-L-histidine <-> Protein histidine + L-ascorbate-6-phosphate  (intracellular)
   Genes: HBHAL_4344 or HBHAL_4345

3. L-galactose:NAD+ 1-oxidoreductase, EC 1.1.1.122, 1.1.1.316
   H(+) + NADH(2-) + L-galactono-1,4-lactone <-> L-galactopyranose + NAD(+)  (intracellular)
   Genes: HBHAL_2698

4. D-Glucuronolactone:NAD+ oxidoreductase, EC 1.2.1.3
   3 H(+) + NADH(2-) + D-glucarate <-> D-glucurono-6,3-lactone + 2 H2O + NAD(+)  (intracellular)
   Genes: HBHAL_1905

Genes: HBHAL_1905, HBHAL_4344, HBHAL_4345, HBHAL_2698

Subsystem: Ascorbate and aldarate metabolism